UTI89 (PaulineGHG/aucomana): superpathway of pyrimidine deoxyribonucleotides de novo biosynthesis (E. coli)
Organism: an organism or community that the file does not name
13 reactions and 15 genes.

1. ribonucleoside diphosphate reductase 1
   CDP + a reduced thioredoxin -> dCDP + an oxidized thioredoxin + H2O  (cytosol)
   Genes: (UTI89_C2515) or (UTI89_C3036) or (UTI89_C2516) or (UTI89_C3035) or (UTI89_C3155)

2. nucleoside diphosphate kinase
   dCDP + ATP -> dCTP + ADP  (cytosol)
   Genes: UTI89_C2840

3. 2'-deoxycytidine 5'-triphosphate deaminase
   H+ + dCTP + H2O -> ammonium + dUTP  (cytosol)
   Genes: UTI89_C2341

4. deoxyuridine 5'-triphosphate nucleotidohydrolase
   dUTP + H2O -> H+ + dUMP + diphosphate  (cytosol)
   Genes: UTI89_C4184

5. thymidylate synthetase
   a 5,10-methylenetetrahydrofolate + dUMP -> dTMP + a 7,8-dihydrofolate  (cytosol)
   Genes: (UTI89_C3229) or (UTI89_C4433)

6. putative thymidylate kinase
   ATP + dTMP -> ADP + dTDP  (cytosol)
   Genes: (UTI89_C1204) or (UTI89_C1225) or (UTI89_C1168) or (UTI89_C1224)

7. nucleoside diphosphate kinase
   dTDP + ATP -> dTTP + ADP  (cytosol)
   Genes: UTI89_C2840

8. ribonucleoside diphosphate reductase 1
   CDP + a reduced NrdH glutaredoxin-like protein -> dCDP + an oxidized NrdH glutaredoxin-like protein + H2O  (cytosol)
   Genes: (UTI89_C2515) or (UTI89_C3036) or (UTI89_C2516) or (UTI89_C3035) or (UTI89_C3155)

9. ribonucleoside diphosphate reductase 1
   UDP + a reduced NrdH glutaredoxin-like protein -> dUDP + H2O + an oxidized NrdH glutaredoxin-like protein  (cytosol)
   Genes: (UTI89_C3035) or (UTI89_C2516) or (UTI89_C3155) or (UTI89_C2515) or (UTI89_C3036)

10. nucleoside diphosphate kinase
   dUDP + ATP -> dUTP + ADP  (cytosol)
   Genes: UTI89_C2840

11. NrdD subunit of ribonucleoside-triphosphate reductase and anaerobic nucleoside-triphosphate reductase activating system
   formate + CTP + H+ -> dCTP + CO2 + H2O  (cytosol)
   Genes: UTI89_C4842

12. NrdD subunit of ribonucleoside-triphosphate reductase and anaerobic nucleoside-triphosphate reductase activating system
   formate + UTP + H+ -> dUTP + CO2 + H2O  (cytosol)
   Genes: UTI89_C4842

13. ribonucleoside diphosphate reductase 1
   UDP + a reduced thioredoxin -> dUDP + an oxidized thioredoxin + H2O  (cytosol)
   Genes: (UTI89_C2515) or (UTI89_C3036) or (UTI89_C2516) or (UTI89_C3035) or (UTI89_C3155)

Genes: UTI89_C2515, UTI89_C3036, UTI89_C2516, UTI89_C3035, UTI89_C3155, UTI89_C2840, UTI89_C2341, UTI89_C1204, UTI89_C1225, UTI89_C1168, UTI89_C1224, UTI89_C4184, UTI89_C4842, UTI89_C3229, UTI89_C4433